Cardiolipin Biosynthesis CL(20:5(5Z,8Z,11Z,14Z,17Z)/20:3(11Z,14Z,17Z)/20:5(5Z,8Z,11Z,14Z,17Z)/16:1(9Z)) (SMP0334084)

Organism: Mus musculus
Category: Metabolite Pathway / Metabolic

Summary:
Cardiolipin (CL) is an important component of the inner mitochondrial membrane where it constitutes about 20% of the total lipid composition. It is essential for the optimal function of numerous enzymes that are involved in mitochondrial energy metabolism (Wikipedia). Cardiolipin biosynthesis occurs mainly in the mitochondria, but there also exists an alternative synthesis route for CDP-diacylglycerol that takes place in the endoplasmic reticulum. This second route may supplement this pathway. All membrane-localized enzymes are coloured dark green in the image. First, dihydroxyacetone phosphate (or glycerone phosphate) from glycolysis is used by the cytosolic enzyme glycerol-3-phosphate dehydrogenase [NAD(+)] to synthesize sn-glycerol 3-phosphate. Second, the mitochondrial outer membrane enzyme glycerol-3-phosphate acyltransferase esterifies an acyl-group to the sn-1 position of sn-glycerol 3-phosphate to form 1-acyl-sn-glycerol 3-phosphate (lysophosphatidic acid or LPA). Third, the enzyme 1-acyl-sn-glycerol-3-phosphate acyltransferase converts LPA into phosphatidic acid (PA or 1,2-diacyl-sn-glycerol 3-phosphate) by esterifying an acyl-group to the sn-2 position of the glycerol backbone. PA is then transferred to the inner mitochondrial membrane to continue cardiolipin synthesis. Fourth, magnesium-dependent phosphatidate cytidylyltransferase catalyzes the conversion of PA into CDP-diacylglycerol. Fifth, CDP-diacylglycerol--glycerol-3-phosphate 3-phosphatidyltransferase synthesizes phosphatidylglycerophosphate (PGP). Sixth, phosphatidylglycerophosphatase and protein-tyrosine phosphatase dephosphorylates PGP to form phosphatidylglycerol (PG). Last, cardiolipin synthase catalyzes the synthesis of cardiolipin by transferring a phosphatidyl group from a second CDP-diacylglycerol to PG. It requires a divalent metal cation cofactor.

References:
PMID 3027100, PMID 3755721, PMID 3015943, PMID 1721057, PMID 16682971, PMID 16141072